Reactions with no subsystem in Thermomicrobium roseum DSM 5159 (part 1 of 2)
Subsystem of KBase model GCF_000021685.1, a genome-scale metabolic model of Thermomicrobium roseum DSM 5159. It holds 204 reactions and 168 genes.

- 24 UDP-glucose + Palmitoyllipoteichoic acid (n=24), linked, unsubstituted ⇌ 24 UDP + Palmitoyllipoteichoic acid (n=24), linked, glucose substituted in the cytosol. palmitoyl-lipoteichoic acid synthesis (n=24), linked, glucose substituted (EC 2.4.1.52), encoded by TRD_RS00415.
- ATP + CoA + fa6 → PPi + AMP + fa6coa in the cytosol. FACOAL160(ISO) (EC 6.2.1.3), encoded by TRD_RS12915 and TRD_RS09705 and TRD_RS10685 and TRD_RS12735.
- fa6coa + 1-isohexadecanoyl-sn-glycerol 3-phosphate → CoA + H+ + 1,2-diisohexadecanoyl-sn-glycerol 3-phosphate in the cytosol. isohexadecanoyl-1-acylglycerol-3-phosphate O-acyltransferase (EC 2.3.1.51), encoded by TRD_RS02025.
- CTP + 1,2-diisohexadecanoyl-sn-glycerol 3-phosphate ⇌ PPi + H+ + CDP-1,2-diisohexadecanoylglycerol in the cytosol. isohexadecanoyl-phosphatidate cytidylyltransferase (EC 2.7.7.41), encoded by TRD_RS04615.
- Glycerol-3-phosphate + CDP-1,2-diisohexadecanoylglycerol ⇌ CMP + Diisohexadecanoylphosphatidylglycerophosphate in the cytosol. isohexadecanoyl-CDPdiacylglycerol:sn-glycerol-3-phosphate 3-phosphatidyltransferase (EC 2.7.8.5), encoded by TRD_RS05810 and TRD_RS09175.
- Glycerol-3-phosphate + fa6coa → CoA + 1-isohexadecanoyl-sn-glycerol 3-phosphate in the cytosol. isohexadecanoyl-glycerol-3-phosphate O-acyltransferase (EC 2.3.1.15), encoded by TRD_RS11820.
- CoA + 2 H+ + 14-methyl-pentadecanoyl-ACP ⇌ fa6coa + ACP in the cytosol. 14-methyl-pentadecanoyl-ACP:[acyl-carrier-protein] transferase (EC 2.3.1.0), encoded by TRD_RS11210 and TRD_RS07585.
- CoA + Myristoyl-ACP ⇌ Myristoyl-CoA + ACP in the cytosol. [Acyl-carrier-protein] acetyltransferase, encoded by TRD_RS11210 and TRD_RS07585.
- Glycerol-3-phosphate + Myristoyl-CoA → CoA + 1-tetradecanoyl-sn-glycerol 3-phosphate in the cytosol. myristoyl-glycerol-3-phosphate O-acyltransferase (EC 2.3.1.15), encoded by TRD_RS11820.
- H+ + Myristoyl-CoA + 1-tetradecanoyl-sn-glycerol 3-phosphate → CoA + 1,2-ditetradecanoyl-sn-glycerol 3-phosphate in the cytosol. myristoyl-1-acylglycerol-3-phosphate O-acyltransferase (EC 2.3.1.51), encoded by TRD_RS02025.
- CoA + H+ + Octodecanoyl-ACP ⇌ strcoa + ACP in the cytosol. stearyl-ACP:[acyl-carrier-protein] transferase (EC 2.3.1.3), encoded by TRD_RS11210 and TRD_RS07585.
- H+ + strcoa + 1-octadecanoyl-sn-glycerol 3-phosphate → CoA + 1,2-dioctadecanoyl-sn-glycerol 3-phosphate in the cytosol. stearoyl-1-acylglycerol-3-phosphate O-acyltransferase (EC 2.3.1.51), encoded by TRD_RS02025.
- CoA + 2 H+ + 13-methyl-tetra-decanoyl-ACP ⇌ fa3coa + ACP in the cytosol. 13-methyl-tetra-decanoyl-ACP:[acyl-carrier-protein] transferase (EC 2.3.1.0), encoded by TRD_RS11210 and TRD_RS07585.
- Glycerol-3-phosphate + fa3coa → CoA + 1-isopentadecanoyl-sn-glycerol 3-phosphate in the cytosol. isopentadecanoyl-glycerol-3-phosphate O-acyltransferase (EC 2.3.1.15), encoded by TRD_RS11820.
- fa3coa + 1-isopentadecanoyl-sn-glycerol 3-phosphate → CoA + H+ + 1,2-diisopentadecanoyl-sn-glycerol 3-phosphate in the cytosol. isopentadecanoyl-1-acylglycerol-3-phosphate O-acyltransferase (EC 2.3.1.51), encoded by TRD_RS02025.
- CTP + 1,2-diisopentadecanoyl-sn-glycerol 3-phosphate ⇌ PPi + H+ + CDP-1,2-diisopentadecanoylglycerol in the cytosol. isopentadecanoyl-phosphatidate cytidylyltransferase (EC 2.7.7.41), encoded by TRD_RS04615.
- Glycerol-3-phosphate + CDP-1,2-diisopentadecanoylglycerol ⇌ CMP + Diisopentadecanoylphosphatidylglycerophosphate in the cytosol. isopentadecanoyl-CDPdiacylglycerol:sn-glycerol-3-phosphate 3-phosphatidyltransferase (EC 2.7.8.5), encoded by TRD_RS05810 and TRD_RS09175.
- 2-Methylbutyryl-CoA + ACP ⇌ CoA + H+ + 2-methylbutyryl-ACP in the cytosol. 2-methylbutanoyl-CoA:[acyl-carrier-protein] transferase (EC 2.3.1.0), encoded by TRD_RS11210 and TRD_RS07585.
- Malonyl-acyl-carrierprotein- + 2-methylbutyryl-ACP → CO2 + ACP + 4-methyl-3-oxo-hexanoyl-ACP in the cytosol. 4-methyl-3-oxo-hexanoyl-ACP:malonyl-[acyl-carrier-protein] C-acyltransferase (decarboxylating) (EC 2.3.1.0), encoded by TRD_RS02440 and TRD_RS07590 and TRD_RS11215.
- Isobutyryl-CoA + ACP ⇌ CoA + H+ + isobutyryl-ACP in the cytosol. 2-methylpropionyl-CoA:[acyl-carrier-protein] transferase (EC 2.3.1.0), encoded by TRD_RS11210 and TRD_RS07585.
- Malonyl-acyl-carrierprotein- + isobutyryl-ACP → CO2 + ACP + 4-methyl-3-oxo-pentanoyl-ACP in the cytosol. 2-methylpropionyl-ACP:malonyl-[acyl-carrier-protein] C-acyltransferase (decarboxylating) (EC 2.3.1.0), encoded by TRD_RS07590 and TRD_RS11215 and TRD_RS02440.
- CoA + 2 H+ + 14-methyl-hexa-decanoyl-ACP ⇌ fa12coa + ACP in the cytosol. 14-methyl-hexa-decanoyl-ACP:[acyl-carrier-protein] transferase (EC 2.3.1.0), encoded by TRD_RS11210 and TRD_RS07585.
- fa12coa + 1-anteisoheptadecanoyl-sn-glycerol 3-phosphate → CoA + H+ + 1,2-dianteisoheptadecanoyl-sn-glycerol 3-phosphate in the cytosol. anteisoheptadecanoyl-1-acylglycerol-3-phosphate O-acyltransferase (EC 2.3.1.51), encoded by TRD_RS02025.
- CTP + 1,2-dianteisoheptadecanoyl-sn-glycerol 3-phosphate ⇌ PPi + H+ + CDP-1,2-dianteisoheptadecanoylglycerol in the cytosol. anteisoheptadecanoyl-phosphatidate cytidylyltransferase (EC 2.7.7.41), encoded by TRD_RS04615.
- Glycerol-3-phosphate + CDP-1,2-dianteisoheptadecanoylglycerol ⇌ CMP + Dianteisoheptadecanoylphosphatidylglycerophosphate in the cytosol. anteisoheptadecanoyl-CDPdiacylglycerol:sn-glycerol-3-phosphate 3-phosphatidyltransferase (EC 2.7.8.5), encoded by TRD_RS05810 and TRD_RS09175.
- H2O + Dianteisoheptadecanoylphosphatidylglycerophosphate → Phosphate + H+ + Dianteisoheptadecanoylphosphatidylglycerol in the cytosol. anteisoheptadecanoyl-Phosphatidylglycerophosphate phosphohydrolase (EC 3.1.3.27), no gene assigned.
- 2 Dianteisoheptadecanoylphosphatidylglycerol → Glycerol + Anteisoheptadecanoylcardiolipin (B. subtilis) in the cytosol. anteisoheptadecanoyl-cardiolipin synthase, no gene assigned.
- 35.5403 H2O + 40.1102 ATP + 0.00309647 NAD + 0.00309647 NADP + 0.00309647 CoA + 0.00309647 FAD + 0.00309647 Pyridoxal phosphate + 0.00309647 S-Adenosyl-L-methionine + 0.219088 L-Glutamate + 0.00309647 Heme + 0.00309647 Mn2+ + 0.50987 Glycine + 0.00309647 Zn2+ + 0.427934 L-Alanine + 0.135407 GTP + 0.285438 L-Lysine + 0.200831 L-Aspartate + 0.00309647 GSH + 0.00309647 Sulfate + 0.246697 L-Arginine + 0.0841036 CTP + 0.219088 L-Glutamine + 0.179456 L-Serine + 0.00309647 TPP + 0.00309647 Cu2+ + 0.127801 L-Methionine + 0.0908319 UTP + 0.00309647 Ca2+ + 0.0472019 L-Tryptophan + 0.154519 L-Phenylalanine + 0.120677 L-Tyrosine + 0.0761465 L-Cysteine + 0.00309647 Tetrahydrofolate + 0.00309647 Cl- + 0.375389 L-Leucine + 0.0114371 dATP + 0.00309647 Putrescine + 0.0792636 L-Histidine + 0.184355 L-Proline + 0.200831 L-Asparagine + 0.00309647 Co2+ + 0.352233 L-Valine + 0.211073 L-Threonine + 0.00309647 Calomide + 0.00309647 10-Formyltetrahydrofolate + 0.00309647 K+ + 0.00309647 Riboflavin + 0.0205995 dGTP + 0.00309647 Mg + 0.00309647 Spermidine + 0.241799 L-Isoleucine + 0.00309647 5-Methyltetrahydrofolate + 0.0205995 dCTP + 0.0114371 TTP + 0.00309647 Siroheme + 0.0250106 Bactoprenyl diphosphate + 0.00309647 Fe2+ + 0.00309647 fe3 + 0.00309647 ACP + 0.00309647 2-Demethylmenaquinone 8 + 0.0250106 core oligosaccharide lipid A + 0.00309647 Menaquinone 8 + 0.010648 phosphatidylethanolamine dioctadecanoyl + 0.010648 Phosphatidylglycerol dioctadecanoyl + 0.00309647 Ubiquinone-8 + 0.0250106 Peptidoglycan polymer (n subunits) + 0.010648 Diisoheptadecanoylphosphatidylethanolamine + 0.010648 Dianteisoheptadecanoylphosphatidylethanolamine + 0.010648 Diisoheptadecanoylphosphatidylglycerol + 0.010648 Dianteisoheptadecanoylphosphatidylglycerol + 0.010648 Stearoylcardiolipin (B. subtilis) + 0.010648 Isoheptadecanoylcardiolipin (B. subtilis) + 0.010648 Anteisoheptadecanoylcardiolipin (B. subtilis) + Protein biosynthesis + DNA replication + RNA transcription → 40 ADP + 39.9969 Phosphate + 0.484591 PPi + 40 H+ + 0.00309647 Dimethylbenzimidazole + 0.00309647 Cobinamide + Biomass + 0.00309647 apo-ACP + 0.0250106 Peptidoglycan polymer (n-1 subunits) in the cytosol. GramNegativeBiomass auto biomass, no gene assigned.
- Undecaprenyl-diphospho-N-acetylmuramoyl--N-acetylglucosamine-L-ala-D-glu-meso-2-6-diaminopimeloyl-D-ala-D-ala + Peptidoglycan polymer (n-1 subunits) ⇌ Bactoprenyl diphosphate + Peptidoglycan polymer (n subunits) in the cytosol. Peptidoglycan subunit synthesis, encoded by TRD_RS09190.
- L-Serine + CDP-1,2-dianteisoheptadecanoylglycerol → CMP + 2 H+ + Dianteisoheptadecanoylphosphatidylserine in the cytosol. anteisoheptadecanoyl-CDPdiacylglycerol-serine O-phosphatidyltransferase (EC 2.7.8.8), no gene assigned.
- 2 H+ + Dianteisoheptadecanoylphosphatidylserine → CO2 + Dianteisoheptadecanoylphosphatidylethanolamine in the cytosol. anteisoheptadecanoyl-phosphatidylserine decarboxylase (EC 4.1.1.65), no gene assigned.
- Glycerol-3-phosphate + fa12coa → CoA + 1-anteisoheptadecanoyl-sn-glycerol 3-phosphate in the cytosol. anteisoheptadecanoyl-glycerol-3-phosphate O-acyltransferase (EC 2.3.1.15), encoded by TRD_RS11820.
- CoA + 2 H+ + 12-methyl-tetra-decanoyl-ACP ⇌ fa4coa + ACP in the cytosol. 12-methyl-tetra-decanoyl-ACP:[acyl-carrier-protein] transferase (EC 2.3.1.0), encoded by TRD_RS11210 and TRD_RS07585.
- Glycerol-3-phosphate + fa4coa → CoA + 1-anteisopentadecanoyl-sn-glycerol 3-phosphate in the cytosol. anteisopentadecanoyl-glycerol-3-phosphate O-acyltransferase (EC 2.3.1.15), encoded by TRD_RS11820.
- fa4coa + 1-anteisopentadecanoyl-sn-glycerol 3-phosphate → CoA + H+ + 1,2-dianteisopentadecanoyl-sn-glycerol 3-phosphate in the cytosol. anteisopentadecanoyl-1-acylglycerol-3-phosphate O-acyltransferase (EC 2.3.1.51), encoded by TRD_RS02025.
- CTP + 1,2-dianteisopentadecanoyl-sn-glycerol 3-phosphate ⇌ PPi + H+ + CDP-1,2-dianteisopentadecanoylglycerol in the cytosol. anteisopentadecanoyl-phosphatidate cytidylyltransferase (EC 2.7.7.41), encoded by TRD_RS04615.
- Glycerol-3-phosphate + CDP-1,2-dianteisopentadecanoylglycerol ⇌ CMP + Dianteisopentadecanoylphosphatidylglycerophosphate in the cytosol. anteisopentadecanoyl-CDPdiacylglycerol:sn-glycerol-3-phosphate 3-phosphatidyltransferase (EC 2.7.8.5), encoded by TRD_RS05810 and TRD_RS09175.
- CoA + 2 H+ + 12-methyl-tridecanoyl-ACP ⇌ fa1coa + ACP in the cytosol. 12-methyl-tridecanoyl-ACP:[acyl-carrier-protein] transferase (EC 2.3.1.0), encoded by TRD_RS11210 and TRD_RS07585.
- fa1coa + 1-isotetradecanoyl-sn-glycerol 3-phosphate → CoA + H+ + 1,2-diisotetradecanoyl-sn-glycerol 3-phosphate in the cytosol. isotetradecanoyl-1-acylglycerol-3-phosphate O-acyltransferase (EC 2.3.1.51), encoded by TRD_RS02025.
- CTP + 1,2-diisotetradecanoyl-sn-glycerol 3-phosphate ⇌ PPi + H+ + CDP-1,2-diisotetradecanoylglycerol in the cytosol. isotetradecanoyl-phosphatidate cytidylyltransferase (EC 2.7.7.41), encoded by TRD_RS04615.
- Glycerol-3-phosphate + CDP-1,2-diisotetradecanoylglycerol ⇌ CMP + Diisotetradecanoylphosphatidylglycerophosphate in the cytosol. isotetradecanoyl-CDPdiacylglycerol:sn-glycerol-3-phosphate 3-phosphatidyltransferase (EC 2.7.8.5), encoded by TRD_RS05810 and TRD_RS09175.
- Glycerol-3-phosphate + fa1coa → CoA + 1-isotetradecanoyl-sn-glycerol 3-phosphate in the cytosol. isotetradecanoyl-glycerol-3-phosphate O-acyltransferase (EC 2.3.1.15), encoded by TRD_RS11820.
- CoA + 2 H+ + 15-methyl-hexa-decanoyl-ACP ⇌ fa11coa + ACP in the cytosol. 15-methyl-hexa-decanoyl-ACP:[acyl-carrier-protein] transferase (EC 2.3.1.0), encoded by TRD_RS11210 and TRD_RS07585.
- Glycerol-3-phosphate + fa11coa → CoA + 1-isoheptadecanoyl-sn-glycerol 3-phosphate in the cytosol. isoheptadecanoyl-glycerol-3-phosphate O-acyltransferase (EC 2.3.1.15), encoded by TRD_RS11820.
- fa11coa + 1-isoheptadecanoyl-sn-glycerol 3-phosphate → CoA + H+ + 1,2-diisoheptadecanoyl-sn-glycerol 3-phosphate in the cytosol. isoheptadecanoyl-1-acylglycerol-3-phosphate O-acyltransferase (EC 2.3.1.51), encoded by TRD_RS02025.
- CTP + 1,2-diisoheptadecanoyl-sn-glycerol 3-phosphate ⇌ PPi + H+ + CDP-1,2-diisoheptadecanoylglycerol in the cytosol. isoheptadecanoyl-phosphatidate cytidylyltransferase (EC 2.7.7.41), encoded by TRD_RS04615.
- Glycerol-3-phosphate + CDP-1,2-diisoheptadecanoylglycerol ⇌ CMP + Diisoheptadecanoylphosphatidylglycerophosphate in the cytosol. isoheptadecanoyl-CDPdiacylglycerol:sn-glycerol-3-phosphate 3-phosphatidyltransferase (EC 2.7.8.5), encoded by TRD_RS05810 and TRD_RS09175.
- H2O + Diisoheptadecanoylphosphatidylglycerophosphate → Phosphate + H+ + Diisoheptadecanoylphosphatidylglycerol in the cytosol. isoheptadecanoyl-Phosphatidylglycerophosphate phosphohydrolase (EC 3.1.3.27), no gene assigned.
- 2 Diisoheptadecanoylphosphatidylglycerol → Glycerol + Isoheptadecanoylcardiolipin (B. subtilis) in the cytosol. isoheptadecanoyl-cardiolipin synthase, no gene assigned.
- L-Serine + CDP-1,2-diisoheptadecanoylglycerol → CMP + 2 H+ + Diisoheptadecanoylphosphatidylserine in the cytosol. isoheptadecanoyl-CDPdiacylglycerol-serine O-phosphatidyltransferase (EC 2.7.8.8), no gene assigned.
- 2 H+ + Diisoheptadecanoylphosphatidylserine → CO2 + Diisoheptadecanoylphosphatidylethanolamine in the cytosol. isoheptadecanoyl-phosphatidylserine decarboxylase (EC 4.1.1.65), no gene assigned.
- Isovaleryl-CoA + ACP ⇌ CoA + H+ + isovaleryl-ACP in the cytosol. 3-methylbutanoyl-CoA:[acyl-carrier-protein] transferase (EC 2.3.1.0), encoded by TRD_RS11210 and TRD_RS07585.
- Malonyl-acyl-carrierprotein- + isovaleryl-ACP → CO2 + ACP + 5-methyl-3-oxo-hexanoyl-ACP in the cytosol. 3-methylbutanoyl-ACP:malonyl-[acyl-carrier-protein] C-acyltransferase (decarboxylating) (EC 2.3.1.0), encoded by TRD_RS02440 and TRD_RS07590 and TRD_RS11215.
- NADPH + H+ + 5-methyl-3-oxo-hexanoyl-ACP ⇌ NADP + 5-methyl-3-hydroxy-hexanoyl-ACP in the cytosol. 5-methyl-3-oxo-hexanoyl-ACP:NADP+ oxidoreductase (EC 1.1.1.0), encoded by TRD_RS09670 and TRD_RS10250 and TRD_RS11140 and TRD_RS10245 and TRD_RS07580 and TRD_RS04180.
- 5-methyl-3-hydroxy-hexanoyl-ACP → H2O + 5-methyl-trans-hex-2-enoyl-ACP in the cytosol. 5-methyl-3-hydroxy-hexanoyl-ACP hydro-lyase (EC 4.2.1.0), no gene assigned.
- NADH + H+ + 5-methyl-trans-hex-2-enoyl-ACP → NAD + 5-methyl-hexanoyl-ACP in the cytosol. 5-methyl-trans-hex-2-enoyl-ACP:NAD+ oxidoreductase (A-specific) (EC 1.3.1.0), encoded by TRD_RS01265.
- Malonyl-acyl-carrierprotein- + 5-methyl-hexanoyl-ACP → CO2 + ACP + 7-methyl-3-oxo-octanoyl-ACP in the cytosol. 5-methyl-hexanoyl-ACP:malonyl-[acyl-carrier-protein] C-acyltransferase (decarboxylating) (EC 2.3.1.0), encoded by TRD_RS02440 and TRD_RS07590 and TRD_RS11215.
- NADPH + H+ + 7-methyl-3-oxo-octanoyl-ACP ⇌ NADP + 7-methyl-3-hydroxy-octanoyl-ACP in the cytosol. 7-methyl-3-oxo-octanoyl-ACP:NADP+ oxidoreductase (EC 1.1.1.0), encoded by TRD_RS09670 and TRD_RS10250 and TRD_RS11140 and TRD_RS10245 and TRD_RS07580 and TRD_RS04180.
- 7-methyl-3-hydroxy-octanoyl-ACP → H2O + 7-methyl-trans-oct-2-enoyl-ACP in the cytosol. 7-methyl-3-hydroxy-octanoyl-ACP hydro-lyase (EC 4.2.1.0), no gene assigned.
- NADH + H+ + 7-methyl-trans-oct-2-enoyl-ACP → NAD + 7-methyl-octanoyl-ACP in the cytosol. 7-methyl-trans-oct-2-enoyl-ACP:NAD+ oxidoreductase (A-specific) (EC 1.3.1.0), encoded by TRD_RS01265.
- Malonyl-acyl-carrierprotein- + 7-methyl-octanoyl-ACP → CO2 + ACP + 9-methyl-3-oxo-decanoyl-ACP in the cytosol. 7-methyl-octanoyl-ACP:malonyl-[acyl-carrier-protein] C-acyltransferase (decarboxylating) (EC 2.3.1.0), encoded by TRD_RS07590 and TRD_RS11215 and TRD_RS02440.
- NADPH + H+ + 9-methyl-3-oxo-decanoyl-ACP ⇌ NADP + 9-methyl-3-hydroxy-decanoyl-ACP in the cytosol. 9-methyl-3-oxo-decanoyl-ACP:NADP+ oxidoreductase (EC 1.1.1.0), encoded by TRD_RS09670 and TRD_RS10250 and TRD_RS11140 and TRD_RS10245 and TRD_RS07580 and TRD_RS04180.
- 9-methyl-3-hydroxy-decanoyl-ACP → H2O + 9-methyl-trans-dec-2-enoyl-ACP in the cytosol. 9-methyl-3-hydroxy-decanoyl-ACP hydro-lyase (EC 4.2.1.0), no gene assigned.
- NADH + H+ + 9-methyl-trans-dec-2-enoyl-ACP → NAD + 9-methyl-decanoyl-ACP in the cytosol. 9-methyl-trans-dec-2-enoyl-ACP:NAD+ oxidoreductase (A-specific) (EC 1.3.1.0), encoded by TRD_RS01265.
- Malonyl-acyl-carrierprotein- + 9-methyl-decanoyl-ACP → CO2 + ACP + 11-methyl-3-oxo-dodecanoyl-ACP in the cytosol. 9-methyl-decanoyl-ACP:malonyl-[acyl-carrier-protein] C-acyltransferase (decarboxylating) (EC 2.3.1.0), encoded by TRD_RS07590 and TRD_RS11215 and TRD_RS02440.
- NADPH + H+ + 11-methyl-3-oxo-dodecanoyl-ACP ⇌ NADP + 11-methyl-3-hydroxy-dodecanoyl-ACP in the cytosol. 11-methyl-3-oxo-dodecanoyl-ACP:NADP+ oxidoreductase (EC 1.1.1.0), encoded by TRD_RS09670 and TRD_RS10250 and TRD_RS11140 and TRD_RS10245 and TRD_RS07580 and TRD_RS04180.
- 11-methyl-3-hydroxy-dodecanoyl-ACP → H2O + 11-methyl-trans-dodec-2-enoyl-ACP in the cytosol. 11-methyl-3-hydroxy-dodecanoyl-ACP hydro-lyase (EC 4.2.1.0), no gene assigned.
- NADH + H+ + 11-methyl-trans-dodec-2-enoyl-ACP → NAD + 11-methyl-dodecanoyl-ACP in the cytosol. 11-methyl-trans-dodec-2-enoyl-ACP:NAD+ oxidoreductase (A-specific) (EC 1.3.1.0), encoded by TRD_RS01265.
- Malonyl-acyl-carrierprotein- + 11-methyl-dodecanoyl-ACP → CO2 + ACP + 13-methyl-3-oxo-tetra-decanoyl-ACP in the cytosol. 11-methyl-dodecanoyl-ACP:malonyl-[acyl-carrier-protein] C-acyltransferase (decarboxylating) (EC 2.3.1.0), encoded by TRD_RS02440 and TRD_RS07590 and TRD_RS11215.
- NADPH + H+ + 13-methyl-3-oxo-tetra-decanoyl-ACP ⇌ NADP + 13-methyl-3-hydroxy-tetra-decanoyl-ACP in the cytosol. 13-methyl-3-oxo-tetra-decanoyl-ACP:NADP+ oxidoreductase (EC 1.1.1.0), encoded by TRD_RS09670 and TRD_RS10250 and TRD_RS11140 and TRD_RS10245 and TRD_RS07580 and TRD_RS04180.
- 13-methyl-3-hydroxy-tetra-decanoyl-ACP → H2O + 13-methyl-trans-tetra-dec-2-enoyl-ACP in the cytosol. 13-methyl-3-hydroxy-tetra-decanoyl-ACP hydro-lyase (EC 4.2.1.0), no gene assigned.
- NADH + H+ + 13-methyl-trans-tetra-dec-2-enoyl-ACP → NAD + 13-methyl-tetra-decanoyl-ACP in the cytosol. 13-methyl-trans-tetra-dec-2-enoyl-ACP:NAD+ oxidoreductase (A-specific) (EC 1.3.1.0), encoded by TRD_RS01265.
- Malonyl-acyl-carrierprotein- + 13-methyl-tetra-decanoyl-ACP → CO2 + ACP + 15-methyl-3-oxo-hexa-decanoyl-ACP in the cytosol. 13-methyl-tetra-decanoyl-ACP:malonyl-[acyl-carrier-protein] C-acyltransferase (decarboxylating) (EC 2.3.1.0), encoded by TRD_RS02440 and TRD_RS07590 and TRD_RS11215.
- NADPH + H+ + 15-methyl-3-oxo-hexa-decanoyl-ACP ⇌ NADP + 15-methyl-3-hydroxy-hexa-decanoyl-ACP in the cytosol. 15-methyl-3-oxo-hexa-decanoyl-ACP:NADP+ oxidoreductase (EC 1.1.1.0), encoded by TRD_RS09670 and TRD_RS10250 and TRD_RS11140 and TRD_RS10245 and TRD_RS07580 and TRD_RS04180.
- 15-methyl-3-hydroxy-hexa-decanoyl-ACP → H2O + 15-methyl-trans-hexa-dec-2-enoyl-ACP in the cytosol. 15-methyl-3-hydroxy-hexa-decanoyl-ACP hydro-lyase (EC 4.2.1.0), no gene assigned.
- NADH + H+ + 15-methyl-trans-hexa-dec-2-enoyl-ACP → NAD + 15-methyl-hexa-decanoyl-ACP in the cytosol. 15-methyl-trans-hexa-dec-2-enoyl-ACP:NAD+ oxidoreductase (A-specific) (EC 1.3.1.0), encoded by TRD_RS01265.
- NADPH + H+ + 4-methyl-3-oxo-pentanoyl-ACP ⇌ NADP + 4-methyl-3-hydroxy-pentanoyl-ACP in the cytosol. 4-methyl-3-oxo-pentanoyl-ACP:NADP+ oxidoreductase (EC 1.1.1.0), encoded by TRD_RS09670 and TRD_RS10250 and TRD_RS11140 and TRD_RS10245 and TRD_RS07580 and TRD_RS04180.
- NADPH + H+ + 4-methyl-3-oxo-hexanoyl-ACP ⇌ NADP + 4-methyl-3-hydroxy-hexanoyl-ACP in the cytosol. 4-methyl-3-oxo-hexanoyl-ACP:NADP+ oxidoreductase (EC 1.1.1.0), encoded by TRD_RS09670 and TRD_RS10250 and TRD_RS11140 and TRD_RS10245 and TRD_RS07580 and TRD_RS04180.
- 4-methyl-3-hydroxy-hexanoyl-ACP → H2O + 4-methyl-trans-hex-2-enoyl-ACP in the cytosol. 4-methyl-3-hydroxy-hexanoyl-ACP hydro-lyase (EC 4.2.1.0), no gene assigned.
- NADH + H+ + 4-methyl-trans-hex-2-enoyl-ACP → NAD + 4-methyl-hexanoyl-ACP in the cytosol. 4-methyl-trans-hex-2-enoyl-ACP:NAD+ oxidoreductase (A-specific) (EC 1.3.1.0), encoded by TRD_RS01265.
- Malonyl-acyl-carrierprotein- + 4-methyl-hexanoyl-ACP → CO2 + ACP + 6-methyl-3-oxo-octanoyl-ACP in the cytosol. 4-methyl-hexanoyl-ACP:malonyl-[acyl-carrier-protein] C-acyltransferase (decarboxylating) (EC 2.3.1.0), encoded by TRD_RS07590 and TRD_RS11215 and TRD_RS02440.
- NADPH + H+ + 6-methyl-3-oxo-octanoyl-ACP ⇌ NADP + 6-methyl-3-hydroxy-octanoyl-ACP in the cytosol. 6-methyl-3-oxo-octanoyl-ACP:NADP+ oxidoreductase (EC 1.1.1.0), encoded by TRD_RS09670 and TRD_RS10250 and TRD_RS11140 and TRD_RS10245 and TRD_RS07580 and TRD_RS04180.
- 6-methyl-3-hydroxy-octanoyl-ACP → H2O + 6-methyl-trans-oct-2-enoyl-ACP in the cytosol. 6-methyl-3-hydroxy-octanoyl-ACP hydro-lyase (EC 4.2.1.0), no gene assigned.
- NADH + H+ + 6-methyl-trans-oct-2-enoyl-ACP → NAD + 6-methyl-octanoyl-ACP in the cytosol. 6-methyl-trans-oct-2-enoyl-ACP:NAD+ oxidoreductase (A-specific) (EC 1.3.1.0), encoded by TRD_RS01265.
- Malonyl-acyl-carrierprotein- + 6-methyl-octanoyl-ACP → CO2 + ACP + 8-methyl-3-oxo-decanoyl-ACP in the cytosol. 6-methyl-octanoyl-ACP:malonyl-[acyl-carrier-protein] C-acyltransferase (decarboxylating) (EC 2.3.1.0), encoded by TRD_RS02440 and TRD_RS07590 and TRD_RS11215.
- NADPH + H+ + 8-methyl-3-oxo-decanoyl-ACP ⇌ NADP + 8-methyl-3-hydroxy-decanoyl-ACP in the cytosol. 8-methyl-3-oxo-decanoyl-ACP:NADP+ oxidoreductase (EC 1.1.1.0), encoded by TRD_RS09670 and TRD_RS10250 and TRD_RS11140 and TRD_RS10245 and TRD_RS07580 and TRD_RS04180.
- 8-methyl-3-hydroxy-decanoyl-ACP → H2O + 8-methyl-trans-dec-2-enoyl-ACP in the cytosol. 8-methyl-3-hydroxy-decanoyl-ACP hydro-lyase (EC 4.2.1.0), no gene assigned.
- NADH + H+ + 8-methyl-trans-dec-2-enoyl-ACP → NAD + 8-methyl-decanoyl-ACP in the cytosol. 8-methyl-trans-dec-2-enoyl-ACP:NAD+ oxidoreductase (A-specific) (EC 1.3.1.0), encoded by TRD_RS01265.
- Malonyl-acyl-carrierprotein- + 8-methyl-decanoyl-ACP → CO2 + ACP + 10-methyl-3-oxo-dodecanoyl-ACP in the cytosol. 8-methyl-decanoyl-ACP:malonyl-[acyl-carrier-protein] C-acyltransferase (decarboxylating) (EC 2.3.1.0), encoded by TRD_RS02440 and TRD_RS07590 and TRD_RS11215.
- NADPH + H+ + 10-methyl-3-oxo-dodecanoyl-ACP ⇌ NADP + 10-methyl-3-hydroxy-dodecanoyl-ACP in the cytosol. 10-methyl-3-oxo-dodecanoyl-ACP:NADP+ oxidoreductase (EC 1.1.1.0), encoded by TRD_RS09670 and TRD_RS10250 and TRD_RS11140 and TRD_RS10245 and TRD_RS07580 and TRD_RS04180.
- 10-methyl-3-hydroxy-dodecanoyl-ACP → H2O + 10-methyl-trans-dodec-2-enoyl-ACP in the cytosol. 10-methyl-3-hydroxy-dodecanoyl-ACP hydro-lyase (EC 4.2.1.0), no gene assigned.
- NADH + H+ + 10-methyl-trans-dodec-2-enoyl-ACP → NAD + 10-methyl-dodecanoyl-ACP in the cytosol. 10-methyl-trans-dodec-2-enoyl-ACP:NAD+ oxidoreductase (A-specific) (EC 1.3.1.0), encoded by TRD_RS01265.
- Malonyl-acyl-carrierprotein- + 10-methyl-dodecanoyl-ACP → CO2 + ACP + 12-methyl-3-oxo-tetra-decanoyl-ACP in the cytosol. 10-methyl-dodecanoyl-ACP:malonyl-[acyl-carrier-protein] C-acyltransferase (decarboxylating) (EC 2.3.1.0), encoded by TRD_RS07590 and TRD_RS11215 and TRD_RS02440.
- NADPH + H+ + 12-methyl-3-oxo-tetra-decanoyl-ACP ⇌ NADP + 12-methyl-3-hydroxy-tetra-decanoyl-ACP in the cytosol. 12-methyl-3-oxo-tetra-decanoyl-ACP:NADP+ oxidoreductase (EC 1.1.1.0), encoded by TRD_RS09670 and TRD_RS10250 and TRD_RS11140 and TRD_RS10245 and TRD_RS07580 and TRD_RS04180.
- 12-methyl-3-hydroxy-tetra-decanoyl-ACP → H2O + 12-methyl-trans-tetra-dec-2-enoyl-ACP in the cytosol. 12-methyl-3-hydroxy-tetra-decanoyl-ACP hydro-lyase (EC 4.2.1.0), no gene assigned.
- NADH + H+ + 12-methyl-trans-tetra-dec-2-enoyl-ACP → NAD + 12-methyl-tetra-decanoyl-ACP in the cytosol. 12-methyl-trans-tetra-dec-2-enoyl-ACP:NAD+ oxidoreductase (A-specific) (EC 1.3.1.0), encoded by TRD_RS01265.
- Malonyl-acyl-carrierprotein- + 12-methyl-tetra-decanoyl-ACP → CO2 + ACP + 14-methyl-3-oxo-hexa-decanoyl-ACP in the cytosol. 12-methyl-tetra-decanoyl-ACP:malonyl-[acyl-carrier-protein] C-acyltransferase (decarboxylating) (EC 2.3.1.0), encoded by TRD_RS07590 and TRD_RS11215 and TRD_RS02440.